One subsystem of AGORA2 Staphylococcus epidermidis VCU037, a genome-scale metabolic model of Staphylococcus epidermidis VCU037, version 2.01: 174 reactions and 65 genes (part 1 of 2).

1. 14-methyl-hexa-decanoyl-ACP[acyl-carrier-protein] transferase, EC 2.3.1.180
   14-methyl-hexa-decanoyl-ACP + CoA <=> acyl carrier protein + fa12coa,Anteiso-C17:0 CoA Anteisoheptadecanoyl-CoA  (cytosol)
   Genes: SEVCU037_RS02445 or WP_002469385.1

2. 2-methylbutanoyl-CoA[acyl-carrier-protein] transferase, EC 2.3.1.180
   2-methylbutanoyl-CoA(4-) + acyl carrier protein <=> 2-methylbutanoyl-ACP,2-methylbutyryl-ACP + CoA  (cytosol)
   Genes: SEVCU037_RS02445 or WP_002469385.1

3. 12-methyl-tetra-decanoyl-ACP[acyl-carrier-protein] transferase, EC 2.3.1.180
   12-methyl-tetra-decanoyl-ACP + CoA <=> acyl carrier protein + fa4coa,Anteiso-C15:0 CoA Anteisopentadecanoyl-CoA  (cytosol)
   Genes: SEVCU037_RS02445 or WP_002469385.1

4. 2-methylpropionyl-CoA[acyl-carrier-protein] transferase, EC 2.3.1.180
   acyl carrier protein + isobutyryl-CoA(4-) <=> 2-methylpropionyl-ACP,isobutyryl-ACP + CoA  (cytosol)
   Genes: WP_002469385.1 or SEVCU037_RS02445

5. 14-methyl-pentadecanoyl-ACP[acyl-carrier-protein] transferase, EC 2.3.1.180
   14-methyl-pentadecanoyl-ACP + CoA <=> acyl carrier protein + fa6coa,Iso-C16:0 CoA Isohexadecanoyl-CoA  (cytosol)
   Genes: SEVCU037_RS02445 or WP_002469385.1

6. 15-methyl-hexa-decanoyl-ACP[acyl-carrier-protein] transferase, EC 2.3.1.180
   15-methyl-hexa-decanoyl-ACP + CoA <=> acyl carrier protein + fa11coa, Iso-C17:0 CoA Isoheptadecanoyl-CoA  (cytosol)
   Genes: SEVCU037_RS02445 or WP_002469385.1

7. 13-methyl-tetra-decanoyl-ACP[acyl-carrier-protein] transferase, EC 2.3.1.180
   13-methyl-tetra-decanoyl-ACP + CoA <=> acyl carrier protein + fa3coa,Iso-C15:0 CoA Isopentadecanoyl-CoA  (cytosol)
   Genes: WP_002469385.1 or SEVCU037_RS02445

8. 12-methyl-tridecanoyl-ACP[acyl-carrier-protein] transferase, EC 2.3.1.180
   12-methyl-tridecanoyl-ACP + CoA <=> acyl carrier protein + fa1coa,Iso-C14:0 CoA Isotetradecanoyl-CoA  (cytosol)
   Genes: WP_002469385.1 or SEVCU037_RS02445

9. 3-methylbutanoyl-CoA[acyl-carrier-protein] transferase, EC 2.3.1.180
   acyl carrier protein + Isovaleryl-CoA <=> 3-methylbutanoyl-ACP,isovaleryl-ACP + CoA  (cytosol)
   Genes: WP_002469385.1 or SEVCU037_RS02445

10. hexadecanoyl-ACP[acyl-carrier-protein] transferase, EC 2.3.1.180
   CoA + Palmitoyl-ACP (n-C16:0ACP) <=> acyl carrier protein + Palmitoyl-CoA (n-C16:0CoA)  (cytosol)
   Genes: SEVCU037_RS02445 or WP_002469385.1

11. stearyl-ACP[acyl-carrier-protein] transferase, EC 2.3.1.180
   CoA + Octadecanoyl-ACP (n-C18:0ACP) <=> acyl carrier protein + Stearoyl-CoA (n-C18:0CoA)  (cytosol)
   Genes: WP_002469385.1 or SEVCU037_RS02445

12. tetradecanoyl-ACP[acyl-carrier-protein] transferase, EC 2.3.1.180
   CoA + Myristoyl-ACP (n-C14:0ACP) <=> acyl carrier protein + Tetradecanoyl-CoA (n-C14:0CoA)  (cytosol)
   Genes: SEVCU037_RS02445 or WP_002469385.1

13. myristoyl-1-acylglycerol-3-phosphate O-acyltransferase, EC 2.3.1.51
   1-tetradecanoyl-sn-glycerol 3-phosphate + Tetradecanoyl-CoA (n-C14:0CoA) => CoA + 1,2-ditetradecanoyl-sn-glycerol 3-phosphate  (cytosol)
   Genes: SEVCU037_RS07830 or EQW00_RS05675 [WP_001830872.1]

14. CDP-diacylglycerol synthetase (n-C14:0), EC 2.7.7.41
   CTP + H+ + 1,2-ditetradecanoyl-sn-glycerol 3-phosphate => CDP-1,2-ditetradecanoylglycerol + Diphosphate  (cytosol)
   Genes: SEVCU037_RS02595 or EQW00_RS07940 [WP_001829499.1]

15. Phosphatidylglycerol synthase (n-C14:0), EC 2.7.8.5
   CDP-1,2-ditetradecanoylglycerol + Glycerol 3-phosphate => CMP + H+ + Phosphatidylglycerophosphate (ditetradecanoyl, n-C14:0)  (cytosol)
   Genes: SEVCU037_RS02700 or pgsA [WP_001829485.1]

16. stearoyl-1-acylglycerol-3-phosphate O-acyltransferase, EC 2.3.1.51
   1-octadecanoyl-sn-glycerol 3-phosphate + Stearoyl-CoA (n-C18:0CoA) => CoA + 1,2-dioctadecanoyl-sn-glycerol 3-phosphate  (cytosol)
   Genes: EQW00_RS05675 [WP_001830872.1] or SEVCU037_RS07830

17. CDP-diacylglycerol synthetase (n-C18:0), EC 2.7.7.41
   CTP + H+ + 1,2-dioctadecanoyl-sn-glycerol 3-phosphate => CDP-1,2-dioctadecanoylglycerol + Diphosphate  (cytosol)
   Genes: EQW00_RS07940 [WP_001829499.1] or SEVCU037_RS02595

18. Phosphatidylglycerol synthase (n-C18:0), EC 2.7.8.5
   CDP-1,2-dioctadecanoylglycerol + Glycerol 3-phosphate => CMP + H+ + Phosphatidylglycerophosphate (dioctadecanoyl, n-C18:0)  (cytosol)
   Genes: pgsA [WP_001829485.1] or SEVCU037_RS02700

19. phosphatidylglycerol phosphate phosphatase (n-C18:0), EC 3.1.3.27
   H2O + Phosphatidylglycerophosphate (dioctadecanoyl, n-C18:0) => Phosphatidylglycerol (dioctadecanoyl, n-C18:0) + phosphate  (cytosol)

20. stearoyl-cardiolipin synthase, EC 2.7.8.-
   2 Phosphatidylglycerol (dioctadecanoyl, n-C18:0) <=> cardiolipin (tetraoctadecanoyl, n-C18:0) + Glycerol  (cytosol)
   Genes: SEVCU037_RS02870 or SEVCU037_RS06730

21. myristoyl-cardiolipin synthase, EC 2.7.8.-
   2 Phosphatidylglycerol (ditetradecanoyl, n-C14:0) <=> cardiolipin (tetratetradecanoyl, n-C14:0) + Glycerol  (cytosol)
   Genes: SEVCU037_RS02870 or SEVCU037_RS06730

22. palmitoyl-cardiolipin synthase, EC 2.7.8.-
   2 Phosphatidylglycerol (dihexadecanoyl, n-C16:0) <=> cardiolipin (tetrahexadecanoyl, n-C16:0) + Glycerol  (cytosol)
   Genes: SEVCU037_RS06730 or SEVCU037_RS02870

23. anteisopentadecanoyl-cardiolipin synthase, EC 2.7.8.-
   2 Phosphatidylglycerol (12-methyl-tetradecanoyl, anteiso-C15) <=> cardiolipin (12-methyl-tetradecanoyl, anteiso-C15) + Glycerol  (cytosol)
   Genes: SEVCU037_RS02870 or SEVCU037_RS06730

24. anteisoheptadecanoyl-cardiolipin synthase, EC 2.7.8.-
   2 Phosphatidylglycerol (14-methyl-hexadecanoyl, anteiso-C17) <=> cardiolipin (14-methyl-hexadecanoyl, anteiso-C17) + Glycerol  (cytosol)
   Genes: SEVCU037_RS02870 or SEVCU037_RS06730

25. isotetradecanoyl-cardiolipin synthase, EC 2.7.8.-
   2 Phosphatidylglycerol (12-methyltridecanoyl, iso-C14) <=> cardiolipin (12-methyl-tridecanoyl, iso-C14) + Glycerol  (cytosol)
   Genes: SEVCU037_RS02870 or SEVCU037_RS06730

26. isopentadecanoyl-cardiolipin synthase, EC 2.7.8.-
   2 Phosphatidylglycerol (13-methyltetradecanoyl, iso-C15) <=> cardiolipin (13-methyl-tetradecanoyl, iso-C15) + Glycerol  (cytosol)
   Genes: SEVCU037_RS02870 or SEVCU037_RS06730

27. isohexadecanoyl-cardiolipin synthase, EC 2.7.8.-
   2 Phosphatidylglycerol (14-methylpentadecanoyl, iso-C16) <=> cardiolipin (14-methyl-pentadecanoyl, iso-C16) + Glycerol  (cytosol)
   Genes: SEVCU037_RS02870 or SEVCU037_RS06730

28. isoheptadecanoyl-cardiolipin synthase, EC 2.7.8.-
   2 Phosphatidylglycerol (15-methyl-hexadecanoyl, iso-C17) <=> cardiolipin (15-methyl-hexadecanoyl, iso-C17) + Glycerol  (cytosol)
   Genes: SEVCU037_RS06730 or SEVCU037_RS02870

29. Glycerol dehydrogenase, EC 1.1.1.6
   Glycerol + NAD+ => glycerone + H+ + NADH  (cytosol)
   Genes: (SEVCU037_RS06085 or EQW00_RS01175 [WP_001830573.1]) or (SEVCU037_RS06085 or EQW00_RS01175 [WP_001830573.1])

30. Glycerol Kinase, EC 2.7.1.30
   ATP + Glycerol => ADP + Glycerol 3-phosphate + H+  (cytosol)
   Genes: SEVCU037_RS02785 or glpK [WP_001829522.1]

31. glycerol-3-phosphate acyltransferase (C12:0), EC 2.3.1.15
   Dodecanoyl-ACP (n-C12:0ACP) + Glycerol 3-phosphate => 1-acyl-sn-glycerol 3-phosphate(2-) + acyl carrier protein  (cytosol)
   Genes: plsY [WP_002439653.1] or (SEVCU037_RS03045 and SEVCU037_RS02440)

32. 1-tetradecanoyl-sn-glycerol 3-phosphate O-acyltransferase (n-C12:0), EC 2.3.1.51
   1-acyl-sn-glycerol 3-phosphate(2-) + Dodecanoyl-ACP (n-C12:0ACP) => acyl carrier protein + 1,2-didodecanoyl-sn-glycerol 3-phosphate  (cytosol)
   Genes: SEVCU037_RS07830 or EQW00_RS05675 [WP_001830872.1]

33. CDP-diacylglycerol synthetase (n-C12:0), EC 2.7.7.41
   CTP + H+ + 1,2-didodecanoyl-sn-glycerol 3-phosphate => CDP-1,2-didodecanoylglycerol + Diphosphate  (cytosol)
   Genes: SEVCU037_RS02595 or EQW00_RS07940 [WP_001829499.1]

34. Phosphatidylglycerol synthase (n-C12:0), EC 2.7.8.5
   CDP-1,2-didodecanoylglycerol + Glycerol 3-phosphate => CMP + H+ + Phosphatidylglycerophosphate (didodecanoyl, n-C12:0)  (cytosol)
   Genes: pgsA [WP_001829485.1] or SEVCU037_RS02700

35. Lysophospholipase L1 (2-acylglycerophosphotidate, n-C12:0), EC 3.1.1.5
   1-acyl-sn-glycerol 3-phosphate(2-) + H2O => laurate + Glycerol 3-phosphate + H+  (cytosol)
   Genes: SEVCU037_RS02795 or EQW00_RS05520 [WP_001830886.1] or EQW00_RS07735 [WP_002456557.1] or SEVCU037_RS07680

36. glycerol-3-phosphate acyltransferase (C14:0), EC 2.3.1.15
   Glycerol 3-phosphate + Myristoyl-ACP (n-C14:0ACP) => 1-tetradecanoyl-sn-glycerol 3-phosphate + acyl carrier protein  (cytosol)
   Genes: plsY [WP_002439653.1] or (SEVCU037_RS03045 and SEVCU037_RS02440)

37. 1-tetradecanoyl-sn-glycerol 3-phosphate O-acyltransferase (n-C14:0), EC 2.3.1.51
   1-tetradecanoyl-sn-glycerol 3-phosphate + Myristoyl-ACP (n-C14:0ACP) => acyl carrier protein + 1,2-ditetradecanoyl-sn-glycerol 3-phosphate  (cytosol)
   Genes: EQW00_RS05675 [WP_001830872.1] or SEVCU037_RS07830

38. Lysophospholipase L1 (2-acylglycerophosphotidate, n-C14:0), EC 3.1.1.5
   1-tetradecanoyl-sn-glycerol 3-phosphate + H2O => Glycerol 3-phosphate + H+ + tetradecanoate (n-C14:0)  (cytosol)
   Genes: SEVCU037_RS02795 or EQW00_RS05520 [WP_001830886.1] or EQW00_RS07735 [WP_002456557.1] or SEVCU037_RS07680

39. glycerol-3-phosphate acyltransferase (C14:1), EC 2.3.1.15
   Glycerol 3-phosphate + cis-tetradec-7-enoyl-[acyl-carrier protein] (n-C14:1) => 1-tetradec-7-enoyl-sn-glycerol 3-phosphate + acyl carrier protein  (cytosol)
   Genes: plsY [WP_002439653.1] or (SEVCU037_RS03045 and SEVCU037_RS02440)

40. 1-tetradec-7-enoyl-sn-glycerol 3-phosphate O-acyltransferase (n-C14:1), EC 2.3.1.51
   1-tetradec-7-enoyl-sn-glycerol 3-phosphate + cis-tetradec-7-enoyl-[acyl-carrier protein] (n-C14:1) => acyl carrier protein + 1,2-ditetradec-7-enoyl-sn-glycerol 3-phosphate  (cytosol)
   Genes: EQW00_RS05675 [WP_001830872.1] or SEVCU037_RS07830

41. CDP-diacylglycerol synthetase (n-C14:1), EC 2.7.7.41
   CTP + H+ + 1,2-ditetradec-7-enoyl-sn-glycerol 3-phosphate => CDP-1,2-ditetradec-7-enoylglycerol + Diphosphate  (cytosol)
   Genes: SEVCU037_RS02595 or EQW00_RS07940 [WP_001829499.1]

42. Phosphatidylglycerol synthase (n-C14:1), EC 2.7.8.5
   CDP-1,2-ditetradec-7-enoylglycerol + Glycerol 3-phosphate => CMP + H+ + Phosphatidylglycerophosphate (ditetradec-7-enoyl, n-C14:1)  (cytosol)
   Genes: pgsA [WP_001829485.1] or SEVCU037_RS02700

43. Lysophospholipase L1 (2-acylglycerophosphotidate, n-C14:1), EC 3.1.1.5
   1-tetradec-7-enoyl-sn-glycerol 3-phosphate + H2O => Glycerol 3-phosphate + H+ + tetradecenoate (n-C14:1)  (cytosol)
   Genes: SEVCU037_RS02795 or EQW00_RS05520 [WP_001830886.1] or SEVCU037_RS07680 or EQW00_RS07735 [WP_002456557.1]

44. glycerol-3-phosphate acyltransferase (C16:0), EC 2.3.1.15
   Glycerol 3-phosphate + Palmitoyl-ACP (n-C16:0ACP) => 1-hexadecanoyl-sn-glycerol 3-phosphate + acyl carrier protein  (cytosol)
   Genes: plsY [WP_002439653.1] or (SEVCU037_RS03045 and SEVCU037_RS02440)

45. palmitoyl-1-acylglycerol-3-phosphate O-acyltransferase, EC 2.3.1.51
   1-hexadecanoyl-sn-glycerol 3-phosphate + Palmitoyl-CoA (n-C16:0CoA) => CoA + 1,2-dihexadecanoyl-sn-glycerol 3-phosphate  (cytosol)
   Genes: EQW00_RS05675 [WP_001830872.1] or SEVCU037_RS07830

46. CDP-diacylglycerol synthetase (n-C16:0), EC 2.7.7.41
   CTP + H+ + 1,2-dihexadecanoyl-sn-glycerol 3-phosphate => CDP-1,2-dihexadecanoylglycerol + Diphosphate  (cytosol)
   Genes: SEVCU037_RS02595 or EQW00_RS07940 [WP_001829499.1]

47. Phosphatidylglycerol synthase (n-C16:0), EC 2.7.8.5
   CDP-1,2-dihexadecanoylglycerol + Glycerol 3-phosphate => CMP + H+ + Phosphatidylglycerophosphate (dihexadecanoyl, n-C16:0)  (cytosol)
   Genes: pgsA [WP_001829485.1] or SEVCU037_RS02700

48. 1-hexadecanoyl-sn-glycerol 3-phosphate O-acyltransferase (n-C16:0), EC 2.3.1.51
   1-hexadecanoyl-sn-glycerol 3-phosphate + Palmitoyl-ACP (n-C16:0ACP) => acyl carrier protein + 1,2-dihexadecanoyl-sn-glycerol 3-phosphate  (cytosol)
   Genes: EQW00_RS05675 [WP_001830872.1] or SEVCU037_RS07830

49. Lysophospholipase L1 (2-acylglycerophosphotidate, n-C16:0), EC 3.1.1.5
   1-hexadecanoyl-sn-glycerol 3-phosphate + H2O => Glycerol 3-phosphate + H+ + Hexadecanoate (n-C16:0)  (cytosol)
   Genes: SEVCU037_RS02795 or EQW00_RS05520 [WP_001830886.1] or EQW00_RS07735 [WP_002456557.1] or SEVCU037_RS07680

50. glycerol-3-phosphate acyltransferase (C16:1), EC 2.3.1.15
   Glycerol 3-phosphate + cis-hexadec-9-enoyl-[acyl-carrier protein] (n-C16:1) => 1-hexadec-9-enoyl-sn-glycerol 3-phosphate + acyl carrier protein  (cytosol)
   Genes: plsY [WP_002439653.1] or (SEVCU037_RS02440 and SEVCU037_RS03045)

51. 1-hexadec-7-enoyl-sn-glycerol 3-phosphate O-acyltransferase (n-C16:1), EC 2.3.1.51
   1-hexadec-9-enoyl-sn-glycerol 3-phosphate + cis-hexadec-9-enoyl-[acyl-carrier protein] (n-C16:1) => acyl carrier protein + 1,2-dihexadec-9-enoyl-sn-glycerol 3-phosphate  (cytosol)
   Genes: SEVCU037_RS07830 or EQW00_RS05675 [WP_001830872.1]

52. CDP-diacylglycerol synthetase (n-C16:1), EC 2.7.7.41
   CTP + H+ + 1,2-dihexadec-9-enoyl-sn-glycerol 3-phosphate => CDP-1,2-dihexadec-9-enoylglycerol + Diphosphate  (cytosol)
   Genes: SEVCU037_RS02595 or EQW00_RS07940 [WP_001829499.1]

53. Phosphatidylglycerol synthase (n-C16:1), EC 2.7.8.5
   CDP-1,2-dihexadec-9-enoylglycerol + Glycerol 3-phosphate => CMP + H+ + Phosphatidylglycerophosphate (dihexadec-9-enoyl, n-C16:1)  (cytosol)
   Genes: SEVCU037_RS02700 or pgsA [WP_001829485.1]

54. Lysophospholipase L1 (2-acylglycerophosphotidate, n-C16:1), EC 3.1.1.5
   1-hexadec-9-enoyl-sn-glycerol 3-phosphate + H2O => Glycerol 3-phosphate + H+ + Hexadecenoate (n-C16:1)  (cytosol)
   Genes: EQW00_RS07735 [WP_002456557.1] or SEVCU037_RS07680 or SEVCU037_RS02795 or EQW00_RS05520 [WP_001830886.1]

55. glycerol-3-phosphate acyltransferase (C18:0), EC 2.3.1.15
   Glycerol 3-phosphate + Octadecanoyl-ACP (n-C18:0ACP) => 1-octadecanoyl-sn-glycerol 3-phosphate + acyl carrier protein  (cytosol)
   Genes: plsY [WP_002439653.1] or (SEVCU037_RS03045 and SEVCU037_RS02440)

56. 1-octadecanoyl-sn-glycerol 3-phosphate O-acyltransferase (n-C18:0), EC 2.3.1.51
   1-octadecanoyl-sn-glycerol 3-phosphate + Octadecanoyl-ACP (n-C18:0ACP) => acyl carrier protein + 1,2-dioctadecanoyl-sn-glycerol 3-phosphate  (cytosol)
   Genes: EQW00_RS05675 [WP_001830872.1] or SEVCU037_RS07830

57. Phosphatidate phosphatase (n-C18:0), EC 3.1.3.4
   H2O + 1,2-dioctadecanoyl-sn-glycerol 3-phosphate => 1,2-Diacyl-sn-glycerol (dioctadecanoyl, n-C18:0) + phosphate  (cytosol)

58. diacylglycerol kinase (n-C18:0), EC 2.7.1.107
   1,2-Diacyl-sn-glycerol (dioctadecanoyl, n-C18:0) + ATP => ADP + H+ + 1,2-dioctadecanoyl-sn-glycerol 3-phosphate  (cytosol)
   Genes: SEVCU037_RS08535 or WP_001830377.1 or EQW00_RS06400 [WP_001831257.1]

59. Lysophospholipase L1 (2-acylglycerophosphotidate, n-C18:0), EC 3.1.1.5
   1-octadecanoyl-sn-glycerol 3-phosphate + H2O => Glycerol 3-phosphate + H+ + octadecanoate (n-C18:0)  (cytosol)
   Genes: EQW00_RS05520 [WP_001830886.1] or SEVCU037_RS02795 or EQW00_RS07735 [WP_002456557.1] or SEVCU037_RS07680

60. glycerol-3-phosphate acyltransferase (C18:1), EC 2.3.1.15
   Glycerol 3-phosphate + cis-octadec-11-enoyl-[acyl-carrier protein] (n-C18:1) => 1-octadec-11-enoyl-sn-glycerol 3-phosphate + acyl carrier protein  (cytosol)
   Genes: plsY [WP_002439653.1] or (SEVCU037_RS02440 and SEVCU037_RS03045)

61. 1-octadec-7-enoyl-sn-glycerol 3-phosphate O-acyltransferase (n-C18:1), EC 2.3.1.51
   1-octadec-11-enoyl-sn-glycerol 3-phosphate + cis-octadec-11-enoyl-[acyl-carrier protein] (n-C18:1) => acyl carrier protein + 1,2-dioctadec-11-enoyl-sn-glycerol 3-phosphate  (cytosol)
   Genes: EQW00_RS05675 [WP_001830872.1] or SEVCU037_RS07830

62. CDP-diacylglycerol synthetase (n-C18:1), EC 2.7.7.41
   CTP + H+ + 1,2-dioctadec-11-enoyl-sn-glycerol 3-phosphate => CDP-1,2-dioctadec-11-enoylglycerol + Diphosphate  (cytosol)
   Genes: EQW00_RS07940 [WP_001829499.1] or SEVCU037_RS02595

63. Phosphatidylglycerol synthase (n-C18:1), EC 2.7.8.5
   CDP-1,2-dioctadec-11-enoylglycerol + Glycerol 3-phosphate => CMP + H+ + Phosphatidylglycerophosphate (dioctadec-11-enoyl, n-C18:1)  (cytosol)
   Genes: pgsA [WP_001829485.1] or SEVCU037_RS02700

64. Lysophospholipase L1 (2-acylglycerophosphotidate, n-C18:1), EC 3.1.1.5
   1-octadec-11-enoyl-sn-glycerol 3-phosphate + H2O => Glycerol 3-phosphate + H+ + octadecenoate (n-C18:1)  (cytosol)
   Genes: SEVCU037_RS02795 or EQW00_RS05520 [WP_001830886.1] or EQW00_RS07735 [WP_002456557.1] or SEVCU037_RS07680

65. anteisopentadecanoyl-glycerol-3-phosphate O-acyltransferase, EC 2.3.1.15
   fa4coa,Anteiso-C15:0 CoA Anteisopentadecanoyl-CoA + Glycerol 3-phosphate + H+ => 1-anteisopentadecanoyl-sn-glycerol 3-phosphate (12-methyl-tetradecanoyl, anteiso-C15) + CoA  (cytosol)
   Genes: plsY [WP_002439653.1] or (SEVCU037_RS02440 and SEVCU037_RS03045)

66. anteisopentadecanoyl-1-acylglycerol-3-phosphate O-acyltransferase, EC 2.3.1.51
   1-anteisopentadecanoyl-sn-glycerol 3-phosphate (12-methyl-tetradecanoyl, anteiso-C15) + fa4coa,Anteiso-C15:0 CoA Anteisopentadecanoyl-CoA => CoA + H+ + 1,2-dianteisopentadecanoyl-sn-glycerol 3-phosphate (12-methyl-tetradecanoyl, anteiso-C15)  (cytosol)
   Genes: EQW00_RS05675 [WP_001830872.1] or SEVCU037_RS07830

67. anteisopentadecanoyl-phosphatidate cytidylyltransferase, EC 2.7.7.41
   CTP + H+ + 1,2-dianteisopentadecanoyl-sn-glycerol 3-phosphate (12-methyl-tetradecanoyl, anteiso-C15) => CDP-1,2-dianteisopentadecanoylglycerol (12-methyl-tetradecanoyl, anteiso-C15) + Diphosphate  (cytosol)
   Genes: SEVCU037_RS02595 or EQW00_RS07940 [WP_001829499.1]

68. anteisopentadecanoyl-CDPdiacylglycerolsn-glycerol-3-phosphate 3-phosphatidyltransferase, EC 2.7.8.5
   CDP-1,2-dianteisopentadecanoylglycerol (12-methyl-tetradecanoyl, anteiso-C15) + Glycerol 3-phosphate => CMP + H+ + Phosphatidylglycerophosphate (12-methyl-tetradecanoyl, anteiso-C15)  (cytosol)
   Genes: SEVCU037_RS02700 or pgsA [WP_001829485.1]

69. anteisoheptadecanoyl-glycerol-3-phosphate O-acyltransferase, EC 2.3.1.15
   fa12coa,Anteiso-C17:0 CoA Anteisoheptadecanoyl-CoA + Glycerol 3-phosphate => 1-anteisoheptadecanoyl-sn-glycerol 3-phosphate (14-methyl-hexadecanoyl, anteiso-C17) + CoA  (cytosol)
   Genes: plsY [WP_002439653.1] or (SEVCU037_RS02440 and SEVCU037_RS03045)

70. anteisoheptadecanoyl-1-acylglycerol-3-phosphate O-acyltransferase, EC 2.3.1.51
   1-anteisoheptadecanoyl-sn-glycerol 3-phosphate (14-methyl-hexadecanoyl, anteiso-C17) + fa12coa,Anteiso-C17:0 CoA Anteisoheptadecanoyl-CoA => CoA + 1,2-dianteisoheptadecanoyl-sn-glycerol 3-phosphate (14-methyl-hexadecanoyl, anteiso-C17)  (cytosol)
   Genes: EQW00_RS05675 [WP_001830872.1] or SEVCU037_RS07830

71. anteisoheptadecanoyl-phosphatidate cytidylyltransferase, EC 2.7.7.41
   CTP + H+ + 1,2-dianteisoheptadecanoyl-sn-glycerol 3-phosphate (14-methyl-hexadecanoyl, anteiso-C17) => CDP-1,2-dianteisoheptadecanoylglycerol (14-methyl-hexadecanoyl, anteiso-C17) + Diphosphate  (cytosol)
   Genes: EQW00_RS07940 [WP_001829499.1] or SEVCU037_RS02595

72. anteisoheptadecanoyl-CDPdiacylglycerolsn-glycerol-3-phosphate 3-phosphatidyltransferase, EC 2.7.8.5
   CDP-1,2-dianteisoheptadecanoylglycerol (14-methyl-hexadecanoyl, anteiso-C17) + Glycerol 3-phosphate => CMP + H+ + Phosphatidylglycerophosphate (14-methyl-hexadecanoyl, anteiso-C17)  (cytosol)
   Genes: pgsA [WP_001829485.1] or SEVCU037_RS02700

73. anteisoheptadecanoyl-Phosphatidylglycerophosphate phosphohydrolase, EC 3.1.3.27
   H2O + Phosphatidylglycerophosphate (14-methyl-hexadecanoyl, anteiso-C17) => Phosphatidylglycerol (14-methyl-hexadecanoyl, anteiso-C17) + phosphate  (cytosol)

74. anteisoheptadecanoyl-CDPdiacylglycerol-serine O-phosphatidyltransferase, EC 2.7.8.8
   CDP-1,2-dianteisoheptadecanoylglycerol (14-methyl-hexadecanoyl, anteiso-C17) + L-serine => CMP + H+ + Phosphatidylserine (14-methyl-hexadecanoyl, anteiso-C17)  (cytosol)

75. anteisoheptadecanoyl-phosphatidylserine decarboxylase, EC 4.1.1.65
   H+ + Phosphatidylserine (14-methyl-hexadecanoyl, anteiso-C17) => CO2 + Phosphatidylethanolamine (14-methyl-hexadecanoyl, anteiso-C17)  (cytosol)

76. anteisoheptadecanoyl-phosphatidic acid phosphatase, EC 3.1.3.4
   H2O + 1,2-dianteisoheptadecanoyl-sn-glycerol 3-phosphate (14-methyl-hexadecanoyl, anteiso-C17) => 1,2-Dianteisoheptadecanoyl-sn-glycerol + phosphate  (cytosol)

77. anteisoheptadecanoyl-UDP-glucosyltransferase (monoglucosyl)
   1,2-Dianteisoheptadecanoyl-sn-glycerol + UDPglucose <=> H+ + Monoglucosyl-1,2 dianteisoheptadecanoylglycerol + UDP  (cytosol)
   Genes: SEVCU037_RS01175

78. anteisoheptadecanoyl-UDP-glucosyltransferase (diglucosyl)
   Monoglucosyl-1,2 dianteisoheptadecanoylglycerol + UDPglucose <=> Diglucosyl-1,2 dianteisoheptadecanoylglycerol + H+ + UDP  (cytosol)
   Genes: SEVCU037_RS01175

79. anteisoheptadecanoyl-Diacylglycerol kinase, EC 2.7.1.107
   1,2-Dianteisoheptadecanoyl-sn-glycerol + ATP => ADP + H+ + 1,2-dianteisoheptadecanoyl-sn-glycerol 3-phosphate (14-methyl-hexadecanoyl, anteiso-C17)  (cytosol)
   Genes: WP_001830377.1 or SEVCU037_RS08535 or EQW00_RS06400 [WP_001831257.1]

80. isotetradecanoyl-glycerol-3-phosphate O-acyltransferase, EC 2.3.1.15
   Glycerol 3-phosphate + H+ + fa1coa,Iso-C14:0 CoA Isotetradecanoyl-CoA => 1-isotetradecanoyl-sn-glycerol 3-phosphate (12-methyl-tridecanoyl, iso-C14) + CoA  (cytosol)
   Genes: plsY [WP_002439653.1] or (SEVCU037_RS03045 and SEVCU037_RS02440)

81. isotetradecanoyl-1-acylglycerol-3-phosphate O-acyltransferase, EC 2.3.1.51
   1-isotetradecanoyl-sn-glycerol 3-phosphate (12-methyl-tridecanoyl, iso-C14) + fa1coa,Iso-C14:0 CoA Isotetradecanoyl-CoA => CoA + H+ + 1,2-diisotetradecanoyl-sn-glycerol 3-phosphate (12-methyl-tridecanoyl, iso-C14)  (cytosol)
   Genes: SEVCU037_RS07830 or EQW00_RS05675 [WP_001830872.1]

82. isotetradecanoyl-phosphatidate cytidylyltransferase, EC 2.7.7.41
   CTP + H+ + 1,2-diisotetradecanoyl-sn-glycerol 3-phosphate (12-methyl-tridecanoyl, iso-C14) => CDP-1,2-diisotetradecanoylglycerol (12-methyl-tridecanoyl, iso-C14) + Diphosphate  (cytosol)
   Genes: SEVCU037_RS02595 or EQW00_RS07940 [WP_001829499.1]

83. isotetradecanoyl-CDPdiacylglycerolsn-glycerol-3-phosphate 3-phosphatidyltransferase, EC 2.7.8.5
   CDP-1,2-diisotetradecanoylglycerol (12-methyl-tridecanoyl, iso-C14) + Glycerol 3-phosphate => CMP + H+ + Phosphatidylglycerophosphate (12-methyltridecanoyl, iso-C14)  (cytosol)
   Genes: SEVCU037_RS02700 or pgsA [WP_001829485.1]

84. isopentadecanoyl-glycerol-3-phosphate O-acyltransferase, EC 2.3.1.15
   Glycerol 3-phosphate + H+ + fa3coa,Iso-C15:0 CoA Isopentadecanoyl-CoA => 1-isopentadecanoyl-sn-glycerol 3-phosphate (13-methyl-tetradecanoyl, iso-C15) + CoA  (cytosol)
   Genes: plsY [WP_002439653.1] or (SEVCU037_RS03045 and SEVCU037_RS02440)

85. isopentadecanoyl-1-acylglycerol-3-phosphate O-acyltransferase, EC 2.3.1.51
   1-isopentadecanoyl-sn-glycerol 3-phosphate (13-methyl-tetradecanoyl, iso-C15) + fa3coa,Iso-C15:0 CoA Isopentadecanoyl-CoA => CoA + H+ + 1,2-diisopentadecanoyl-sn-glycerol 3-phosphate (13-methyl-tetradecanoyl, iso-C15)  (cytosol)
   Genes: EQW00_RS05675 [WP_001830872.1] or SEVCU037_RS07830

86. isopentadecanoyl-phosphatidate cytidylyltransferase, EC 2.7.7.41
   CTP + H+ + 1,2-diisopentadecanoyl-sn-glycerol 3-phosphate (13-methyl-tetradecanoyl, iso-C15) => CDP-1,2-diisopentadecanoylglycerol (13-methyl-tetradecanoyl, iso-C15) + Diphosphate  (cytosol)
   Genes: EQW00_RS07940 [WP_001829499.1] or SEVCU037_RS02595

87. isopentadecanoyl-CDPdiacylglycerolsn-glycerol-3-phosphate 3-phosphatidyltransferase, EC 2.7.8.5
   CDP-1,2-diisopentadecanoylglycerol (13-methyl-tetradecanoyl, iso-C15) + Glycerol 3-phosphate => CMP + H+ + Phosphatidylglycerophosphate (13-methyltetradecanoyl, iso-C15)  (cytosol)
   Genes: SEVCU037_RS02700 or pgsA [WP_001829485.1]

88. isohexadecanoyl-glycerol-3-phosphate O-acyltransferase, EC 2.3.1.15
   Glycerol 3-phosphate + H+ + fa6coa,Iso-C16:0 CoA Isohexadecanoyl-CoA => 1-isohexadecanoyl-sn-glycerol 3-phosphate (14-methyl-pentadecanoyl, iso-C16) + CoA  (cytosol)
   Genes: plsY [WP_002439653.1] or (SEVCU037_RS02440 and SEVCU037_RS03045)

Subsystem: Glycerophospholipid metabolism